Path2Models BMID000000142345: Carbon fixation pathways in prokaryotes
Organism: Helicobacter cinaedi (strain PAGU611)
13 reactions and 19 genes.
The model assigns no subsystems; reactions are grouped by the KEGG pathway of their KEGG reaction, so a group may be only a fragment of its pathway. Arrows are two-way because the pipeline did not curate directions.

1. acetyl-CoA:phosphate acetyltransferase (MNXR4502_i), EC 2.3.1.8
   CoA + acetyl phosphate(2-) <=> acetyl-CoA(4-) + phosphate  (intracellular)
   Genes: pta

2. pyruvate:ferredoxin 2-oxidoreductase (CoA-acetylating) (MNXR56605_i), EC 1.2.7.-, 1.2.7.1
   H(+) + CO(2) + reduced ferredoxin + acetyl-CoA(4-) <=> CoA + oxidized ferredoxin + pyruvate  (intracellular)
   Genes: HCN_RS01940

3. Pyruvate:carbon-dioxide ligase (ADP-forming) (MNXR4112_i), EC 6.4.1.1
   pyruvate + ATP + bicarbonate <=> H(+) + oxaloacetate + ADP + phosphate  (intracellular)
   Genes: oadA

4. (S)-malate:NAD+ oxidoreductase (MNXR3464_i), EC 1.1.1.299, 1.1.1.37, 1.1.1.38
   H(+) + NADH(2-) + oxaloacetate <=> NAD(+) + (S)-malate  (intracellular)
   Genes: HCN_RS07960

5. phosphate:oxaloacetate carboxy-lyase (adding phosphate;phosphoenolpyruvate-forming) (MNXR4381_i), EC 4.1.1.31
   H(+) + oxaloacetate + phosphate <=> CO(2) + H2O + phosphoenolpyruvate  (intracellular)
   Genes: HCN_RS10220

6. Isocitrate:NADP+ oxidoreductase (decarboxylating) (MNXR31729_i), EC 1.1.1.42
   CO(2) + 2-oxoglutarate + NADPH <=> NADP(+) + isocitrate(3-)  (intracellular)
   Genes: HCN_RS10255

7. formate:NADP+ oxidoreductase (MNXR6148_i), EC 1.2.1.2, 1.2.1.43
   formate + NADP(+) <=> CO(2) + NADPH  (intracellular)
   Genes: HCN_0588 or HCN_RS03000 or fdh3B or HCN_RS03010

8. ATP:pyruvate,water phosphotransferase (MNXR4414_i), EC 2.7.9.2
   H2O + pyruvate + ATP <=> 2 H(+) + AMP + phosphoenolpyruvate + phosphate  (intracellular)
   Genes: ppsA

9. acetyl-CoA:oxaloacetate C-acetyltransferase [(pro-S)-carboxymethyl-forming, ADP-phosphorylating] (MNXR389_i), EC 2.3.3.8, 4.1.3.6
   CoA + citrate + ATP <=> acetyl-CoA(4-) + oxaloacetate + ADP + phosphate  (intracellular)
   Genes: HCN_RS02320

10. Acetyl-CoA:carbon-dioxide ligase (ADP-forming) (MNXR358_i), EC 6.4.1.2
   H(+) + malonyl-CoA(5-) + ADP + phosphate <=> acetyl-CoA(4-) + ATP + bicarbonate  (intracellular)
   Genes: HCN_RS07725 or accD

11. ATP:acetate phosphotransferase (MNXR390_i), EC 2.7.2.1, 2.7.2.15
   acetyl phosphate(2-) + ADP <=> acetate + ATP  (intracellular)
   Genes: HCN_RS09520

12. Succinate:(acceptor) oxidoreductase (MNXR55430_i), EC 1.3.5.1, 1.3.99.1
   H(+) + succinate(2-) + FAD <=> H(+) + FADH2 + fumarate(2-)  (intracellular)
   Genes: HCN_RS09150 or HCN_RS09155 or HCN_RS09160

13. Formate:tetrahydrofolate ligase (ADP-forming) (MNXR2319_i), EC 3.5.4.9, 6.3.4.3
   ATP + formate + (6S)-5,6,7,8-tetrahydrofolate <=> 10-formyltetrahydrofolate(2-) + ADP + phosphate  (intracellular)
   Genes: purN